2015_07_22_model (marichards/methanococcus): NAD/NADP Cofactor Biosynthesis
Organism: an organism or community that the file does not name
9 reactions and 6 genes.

reaction | equation | compartment | EC | gene rule | PMID
rxn02988_c0: quinolinate synthase | Iminoaspartate + Glycerone-phosphate => H + 2 H2O + Phosphate + Quinolinate | cytosol | 2.5.1.72 | mmp1242 | -
rxn02402_c0: Nicotinate-nucleotide:pyrophosphate phosphoribosyltransferase | 2 H + Quinolinate + PRPP => CO2 + PPi + Nicotinate_ribonucleotide | cytosol | 2.4.2.19 | mmp0877 | -
rxn02155_c0: ATP:nicotinamide-nucleotide adenylyltransferase | ATP + Nicotinate_ribonucleotide => PPi + Deamido-NAD | cytosol | 2.7.7.1, 2.7.7.18 | - | -
rxn00138_c0: Deamino-NAD+:ammonia ligase (AMP-forming) | ATP + NH3 + Deamido-NAD => NAD + PPi + AMP | cytosol | 6.3.1.5 | mmp1349 | -
rxn10060_c0: NAD kinase (dTTP) | NAD + TTP <=> NADP + dTDP | cytosol | 2.7.1.23 | mmp1489 | -
rxn00775_c0: ADPribose ribophosphohydrolase | H2O + ADPribose => ribose-5-phosphate + AMP | cytosol | 3.6.1.13 | mmp0339 | -
rxn00105_c0: ATP:nicotinamide-nucleotide adenylyltransferase | ATP + Nicotinamide_ribonucleotide <=> NAD + PPi | cytosol | 2.7.7.1, 2.7.7.18 | mmp1578 | -
rxn00077_c0: ATP:NAD+ 2'-phosphotransferase | NAD + ATP <=> NADP + ADP | cytosol | 2.7.1.23 | mmp1489 | -
rxn01265_c0: Nicotinate D-ribonucleotide:pyrophosphate phosphoribosyltransferase | H + Niacin + PRPP => PPi + Nicotinate_ribonucleotide | cytosol | 2.4.2.11 | - | -